model_spneumoniaeR6 (BioSystemsUM/biomeneco): Phenylalanine, tyrosine and tryptophan biosynthesis
Organism: an organism or community that the file does not name
18 reactions and 21 genes.

- D-Erythrose 4-phosphate + H2O + Phosphoenolpyruvate => 2-Dehydro-3-deoxy-D-arabino-heptonate 7-phosphate + Orthophosphate in the inlasmic. Phosphoenolpyruvate+D-Erythrose4-phosphate+H2O=>2-Dehydro-3-deoxy-D-arabino-heptonate7-phosphate+Orthophosphate (EC 2.5.1.54), encoded by aroF [spr1542] or aroG [spr1543].
- 2-Dehydro-3-deoxy-D-arabino-heptonate 7-phosphate => 3-Dehydroquinate + Orthophosphate in the inlasmic. 2-Dehydro-3-deoxy-D-arabino-heptonate7-phosphate=>3-Dehydroquinate+Orthophosphate (EC 4.2.3.4), encoded by aroB [spr1233].
- 3-Dehydroquinate => H2O + 3-Dehydroshikimate in the inlasmic. 3-Dehydroquinate=>3-Dehydroshikimate+H2O (EC 4.2.1.10), encoded by aroD [spr1235].
- 3-Dehydroshikimate + H+ + NADPH => Shikimate + NADP+ in the inlasmic. 3-Dehydroshikimate+NADPH+H+=>Shikimate+NADP+ (EC 1.1.1.25, 1.1.1.282), encoded by aroE [spr1234].
- Shikimate + ATP => Shikimate 3-phosphate + ADP in the inlasmic. ATP+Shikimate=>ADP+Shikimate3-phosphate (EC 2.7.1.71), encoded by aroK [spr1228].
- Phosphoenolpyruvate + Shikimate 3-phosphate => Orthophosphate + 5-O-(1-Carboxyvinyl)-3-phosphoshikimate in the inlasmic. Phosphoenolpyruvate+Shikimate3-phosphate=>Orthophosphate+5-O-(1-Carboxyvinyl)-3-phosphoshikimate (EC 2.5.1.19), encoded by aroA [spr1229].
- 5-O-(1-Carboxyvinyl)-3-phosphoshikimate => Chorismate + Orthophosphate in the inlasmic. 5-O-(1-Carboxyvinyl)-3-phosphoshikimate=>Chorismate+Orthophosphate (EC 4.2.3.5), encoded by aroC [spr1232].
- Chorismate + NH3 => H2O + Pyruvate + Anthranilate in the inlasmic. Chorismate+NH3=>Anthranilate+Pyruvate+H2O (EC 4.1.3.27), encoded by trpD [spr1635] or (trpG [spr1636] and trpE [spr1637]).
- 5-Phospho-alpha-D-ribose 1-diphosphate + Anthranilate <=> N-(5-Phospho-D-ribosyl)anthranilate + Diphosphate in the inlasmic. Anthranilate+5-Phospho-alpha-D-ribose1-diphosphate<=>N-(5-Phospho-D-ribosyl)anthranilate+Diphosphate, encoded by trpD [spr1635].
- N-(5-Phospho-D-ribosyl)anthranilate <=> 1-(2-Carboxyphenylamino)-1-deoxy-D-ribulose 5-phosphate in the inlasmic. N-(5-Phospho-D-ribosyl)anthranilate<=>1-(2-Carboxyphenylamino)-1-deoxy-D-ribulose5-phosphate (EC 5.3.1.24), encoded by trpF [spr1633] or trpC [spr1634].
- 1-(2-Carboxyphenylamino)-1-deoxy-D-ribulose 5-phosphate <=> H2O + Indoleglycerol phosphate + CO2 in the inlasmic. 1-(2-Carboxyphenylamino)-1-deoxy-D-ribulose5-phosphate<=>Indoleglycerolphosphate+CO2+H2O (EC 4.1.1.48), encoded by trpC [spr1634].
- Indoleglycerol phosphate + L-Serine => H2O + L-Tryptophan + D-Glyceraldehyde 3-phosphate in the inlasmic. L-Serine+Indoleglycerolphosphate=>L-Tryptophan+D-Glyceraldehyde3-phosphate+H2O (EC 4.2.1.20), encoded by (trpA [spr1631] and trpB [spr1632]) or trpB [spr1632].
- Chorismate + L-Glutamine => Pyruvate + Anthranilate + L-Glutamate in the inlasmic. Chorismate+L-Glutamine=>Anthranilate+Pyruvate+L-Glutamate (EC 4.1.3.27), encoded by trpD [spr1635] or (trpG [spr1636] and trpE [spr1637]).
- 2-Oxoglutarate + L-Tyrosine <=> 3-(4-Hydroxyphenyl)pyruvate + L-Glutamate in the inlasmic. L-Tyrosine+2-Oxoglutarate<=>3-(4-Hydroxyphenyl)pyruvate+L-Glutamate (EC 2.6.1.1, 2.6.1.5, 2.6.1.57, 2.6.1.9), encoded by aspB [spr1399] or aspC [spr0035] or spr1404.
- 2-Oxoglutarate + L-Phenylalanine <=> Phenylpyruvate + L-Glutamate in the inlasmic. L-Phenylalanine+2-Oxoglutarate<=>Phenylpyruvate+L-Glutamate (EC 2.6.1.1, 2.6.1.5, 2.6.1.57, 2.6.1.9), encoded by aspC [spr0035] or spr1404 or aspB [spr1399].
- Chorismate => Prephenate in the inlasmic. Chorismate=>Prephenate (EC 5.4.99.5), encoded by spr1174.
- Prephenate + NAD+ => NADH + H+ + 3-(4-Hydroxyphenyl)pyruvate + CO2 in the inlasmic. Prephenate+NAD+=>3-(4-Hydroxyphenyl)pyruvate+CO2+NADH+H+ (EC 1.3.1.12), encoded by aroA [spr1229] or tyrA [spr1231].
- Prephenate => H2O + Phenylpyruvate + CO2 in the inlasmic. Prephenate=>Phenylpyruvate+H2O+CO2 (EC 4.2.1.51, 4.2.1.91), encoded by pheA [spr1227].